One subsystem of 861.5 (emmamglass/PATHGENN), a genome-scale metabolic model of Fusobacterium ulcerans: 3 reactions and 5 genes.
The model file names no subsystems; reactions are grouped by the subsystem or pathway that their identifiers have in BiGG, VMH, KEGG or MetaCyc, so a group may be only a fragment of its pathway.
The model names genes by KEGG entries, such as fnu:FN1424. These are probably homologs, not this organism's own genes.

1. Acyl-Coa Oxidase, EC 1.3.3.6
   Hexanoyl-CoA + O2 -> (2E)-Hexenoyl-CoA + H2O2  (cytosol)
   Genes: fnu:FN1424 or ful:C4N20_10245 or cazo:G3A45_00360 or ctc:CTC_01387 or psyt:DSAG12_01122

2. Acyl-Coa Oxidase, EC 1.3.3.6
   Myristoyl-CoA + O2 -> (2E)-Tetradecenoyl-CoA + H2O2  (cytosol)
   Genes: psyt:DSAG12_01122

3. Acyl-Coa Oxidase, EC 1.3.3.6
   O2 + Palmitoyl-CoA -> (2E)-Hexadecenoyl-CoA + H2O2  (cytosol)
   Genes: psyt:DSAG12_01122

Genes: fnu:FN1424, ful:C4N20_10245, cazo:G3A45_00360, ctc:CTC_01387, psyt:DSAG12_01122

Subsystem: fatty acid beta-oxidation II (peroxisome)